filtered-Reactions.tbl (DriesClose/Validation-PaRMMoSaHN): reductive glycine pathway of autotrophic CO2 fixation
Organism: an organism or community that the file does not name
8 reactions and 6 genes.

- ATP + Acetate <-> ADP + Acetylphosphate in the cytosol. ATP:acetate phosphotransferase (EC 2.7.2.1), encoded by NOEMGP_01590. KEGG R00315; MetaNetX MNXR95269.
- ATP + Formate + Tetrahydrofolate -> ADP + Phosphate + 10-Formyltetrahydrofolate in the cytosol. Formate:tetrahydrofolate ligase (ADP-forming) (EC 6.3.4.3), encoded by NOEMGP_10520. KEGG R00943; MetaNetX MNXR99672.
- H2O + 5-10-Methenyltetrahydrofolate <-> H+ + 10-Formyltetrahydrofolate in the cytosol. 5,10-Methenyltetrahydrofolate 5-hydrolase(decyclizing) (EC 3.5.4.9), encoded by NOEMGP_10090. KEGG R01655; MetaNetX MNXR101748.
- NADP + 5-10-Methylenetetrahydrofolate <-> NADPH + 5-10-Methenyltetrahydrofolate in the cytosol. 5,10-methylenetetrahydrofolate:NADP+ oxidoreductase (EC 1.5.1.5), encoded by NOEMGP_10090. KEGG R01220; MetaNetX MNXR101749.
- H+ + Phosphate + Glycine + trdrd -> H2O + NH3 + Acetylphosphate + trdox in the cytosol. acetyl-phosphate ammonia:thioredoxin disulfide oxidoreductase(glycine-forming) (EC 1.21.4.2), encoded by NOEMGP_16035 and NOEMGP_16065. KEGG R07226; MetaNetX MNXR110913.
- CO2 + H+ + Acetyl-CoA + 2 Reducedferredoxin <-> Pyruvate + CoA + 2 Oxidizedferredoxin in the cytosol. pyruvate ferredoxin oxidoreductase (EC 1.2.7.1, 1.2.7.2), encoded by NOEMGP_03035.
- Pyruvate + 2 H+ + CoA + FMN -> CO2 + Acetyl-CoA + FMNH2 in the cytosol. PDH2 (EC 1.2.7.1, 1.2.7.2), encoded by NOEMGP_03035.
- CoA + 2-Oxobutyrate + 2 Oxidizedferredoxin -> CO2 + H+ + Propionyl-CoA + 2 Reducedferredoxin in the cytosol. 2-oxobutanoate:ferredoxin 2-oxidoreductase (CoA-propionylating) (EC 1.2.7.1, 1.2.7.2), encoded by NOEMGP_03035.

Genes: NOEMGP_01590, NOEMGP_10520, NOEMGP_10090, NOEMGP_03035, NOEMGP_16035, NOEMGP_16065